Aminobenzoate degradation in Yersinia enterocolitica subsp palearctica YE P1
Subsystem of AGORA2 Yersinia enterocolitica subsp palearctica YE P1, a genome-scale metabolic model of Yersinia enterocolitica subsp palearctica YE P1, version 2.01. It holds 6 reactions and 11 genes.

reaction | equation | compartment | EC | gene rule | PMID
4HBALDDH: 4 Hydroxybenzaldehyde NADP oxidoreductase | 4-Hydroxybenzaldehyde (iJN746) + H2O + NADP+ -> 4-hydroxybenzoate + 2 H+ + NADPH | cytosol | - | WP_005157070.1 | -
4HBZCL: 4 hydroxybenzoate carboxy lyase phenol forming | 4-hydroxybenzoate + H+ <-> CO2 + Phenol | cytosol | - | YEP1_RS03955 or WP_005156446.1 | -
4NTPPH2: 4-Nitrophenyl phosphate phosphohydrolase | 4-nitrophenyl phosphate(2-) + H2O -> H+ + phosphate + 4-Hydroxynitrobenzene, p-Nitrophenol | cytosol | 3.1.3.1, 3.1.3.2, 3.1.3.41 | (YEP1_RS19525 or YEP1_RS16255 or WP_005160894.1) or WP_005161096.1 | -
AAT: ATP:anthranilate N-adenylyltransferase | anthranilate + ATP <-> N-Adenylylanthranilate + Diphosphate | cytosol | - | YEP1_RS01620 | -
BZAMAH: Acylamide aminohydrolase | Benzamide + H2O -> benzoate + Ammonium | cytosol | 3.5.1.4 | YEP1_RS10285 or YEP1_RS10660 | -
DHPGH: Dihydrophloroglucinol hydrolase | Dihydrophloroglucinol + H2O <-> 3-Hydroxy-5-oxohexanoate + H+ | cytosol | - | YEP1_RS13265 | -

Genes: WP_005157070.1, YEP1_RS03955, WP_005156446.1, YEP1_RS19525, YEP1_RS16255, WP_005160894.1, WP_005161096.1, YEP1_RS01620, YEP1_RS10285, YEP1_RS10660, YEP1_RS13265